BC (cumbof/muODE): FUCDEGRA-NP
Organism: an organism or community that the file does not name
4 reactions and 1 gene.

- NAD + 1,2-Ethanediol ⇌ H+ + NADH + Glycolaldehyde in the cytosol. 1,2-Ethanediol:NAD+ oxidoreductase (EC 1.1.1.77), encoded by CP022412_2_1127.
- NAD + 1,2-Propanediol ⇌ H+ + NADH + L-Lactaldehyde in the cytosol. Propane-1,2-diol:NAD+ oxidoreductase (EC 1.1.1.77), encoded by CP022412_2_1127.
- NAD + (2S)-propane-1,2-diol ⇌ H+ + NADH + L-Lactaldehyde in the cytosol. (S)-Propane-1,2-diol:NAD+ oxidoreductase (EC 1.1.1.77), encoded by CP022412_2_1127.
- NAD + (R)-1,2-Propanediol ⇌ H+ + NADH + D-Lactaldehyde in the cytosol. (R)-Propane-1,2-diol:NAD+ oxidoreductase (EC 1.1.1.77), encoded by CP022412_2_1127.